# Cardiolipin Biosynthesis CL(12:0/14:0/14:0/i-22:0) (PW266128)

Organism: Mus musculus
Category: Metabolic
Propagated by homology from PW191636

## Reactions among these elements
1. Dihydroxyacetone phosphate + NADH => Glycerol 3-phosphate + NAD; catalyst: Glycerol-3-phosphate dehydrogenase [NAD(+)], cytoplasmic (Gpd1)
2. Lauroyl-CoA + Glycerol 3-phosphate => Coenzyme A + LysoPA(12:0/0:0); catalyst: Glycerol-3-phosphate acyltransferase (Gpam), glycerol-3-phosphate acyltransferase

## Proteins
Glycerol-3-phosphate dehydrogenase [NAD(+)], cytoplasmic (Gpd1, P13707); Glycerol-3-phosphate dehydrogenase [NAD(+)], cytoplasmic (Gpd1, Q5DTS5); 1-Acyl-sn-glycerol-3-phosphate acyltransferase epsilon (Agpat5, Q9D1E8); 1-acyl-sn-glycerol-3-phosphate acyltransferase epsilon (Agpat5, Q8CGN6); Phosphatidate cytidylyltransferase 2 (Cds2, Q99L43); Phosphatidate cytidylyltransferase 2 (Cds2, Q6NSU1); CDP-diacylglycerol--glycerol-3-phosphate 3-phosphatidyltransferase, mitochondrial (Pgs1, Q8BHF7); CDP-diacylglycerol--glycerol-3-phosphate 3-phosphatidyltransferase, mitochondrial (Pgs1, Q8R4R7); Phosphatidylglycerophosphatase and protein-tyrosine phosphatase 1 (Ptpmt1, Q66GT5); Phosphatidylglycerophosphatase and protein-tyrosine phosphatase 1 (Ptpmt1, Q9D622); Glycerol-3-phosphate acyltransferase; Cardiolipin synthase

## Genes in the diagram
Gpam, Crls1

## Metabolites
CDP-DG(12:0/14:0); Coenzyme A; Cytidine monophosphate; Cytidine triphosphate; Dihydroxyacetone phosphate; Glycerol 3-phosphate; Hydrogen Ion; Lauroyl-CoA; LysoPA(12:0/0:0); NAD; NADH; PA(12:0/14:0); PG(16:0/16:0); PGP(12:0/14:0); Phosphate; Pyrophosphate; Tetradecanoyl-CoA ; Water

## Description
Cardiolipin (CL) is an important component of the inner mitochondrial membrane where it constitutes about 20% of the total lipid composition. It is essential for the optimal function of numerous enzymes that are involved in mitochondrial energy metabolism (Wikipedia). Cardiolipin biosynthesis occurs mainly in the mitochondria, but there also exists an alternative synthesis route for CDP-diacylglycerol that takes place in the endoplasmic reticulum. This second route may supplement this pathway. All membrane-localized enzymes are coloured dark green in the image. First, dihydroxyacetone phosphate (or glycerone phosphate) from glycolysis is used by the cytosolic enzyme glycerol-3-phosphate dehydrogenase [NAD(+)] to synthesize sn-glycerol 3-phosphate. Second, the mitochondrial outer membrane enzyme glycerol-3-phosphate acyltransferase esterifies an acyl-group to the sn-1 position of sn-glycerol 3-phosphate to form 1-acyl-sn-glycerol 3-phosphate (lysophosphatidic acid or LPA). Third, the enzyme 1-acyl-sn-glycerol-3-phosphate acyltransferase converts LPA into phosphatidic acid (PA or 1,2-diacyl-sn-glycerol 3-phosphate) by esterifying an acyl-group to the sn-2 position of the glycerol backbone. PA is then transferred to the inner mitochondrial membrane to continue cardiolipin synthesis. Fourth, magnesium-dependent phosphatidate cytidylyltransferase catalyzes the conversion of PA into CDP-diacylglycerol. Fifth, CDP-diacylglycerol--glycerol-3-phosphate 3-phosphatidyltransferase synthesizes phosphatidylglycerophosphate (PGP). Sixth, phosphatidylglycerophosphatase and protein-tyrosine phosphatase dephosphorylates PGP to form phosphatidylglycerol (PG). Last, cardiolipin synthase catalyzes the synthesis of cardiolipin by transferring a phosphatidyl group from a second CDP-diacylglycerol to PG. It requires a divalent metal cation cofactor.